AGORA2 Pseudomonas fragi F1794: Inositol phosphate metabolism
Organism: Pseudomonas fragi F1794
3 reactions and 1 gene.
Reactions are grouped by the subsystem they have in other AGORA2 strains.

1. Myo-Inositol 1-Phosphatase (MI1PP), EC 3.1.3.25
   Water + 1D-myo-inositol 1-phosphate(2-) -> myo-inositol + hydrogenphosphate  (cytoplasm)
   Genes: CJU80_RS07975
   Rhea 27673; KEGG R01185; MetaNetX MNXR101570

2. Myo-Inositol 3-Phosphatase (MI3PP), EC 3.1.3.25
   Water + 1D-myo-inositol 3-phosphate(2-) -> myo-inositol + hydrogenphosphate  (cytoplasm)
   Genes: CJU80_RS07975
   Rhea 30742; KEGG R01187; MetaNetX MNXR101574

3. Myo-Inositol 4-Phosphatase (MI4PP), EC 3.1.3.25
   Water + 1D-myo-inositol 4-phosphate(2-) -> myo-inositol + hydrogenphosphate  (cytoplasm)
   Genes: CJU80_RS07975
   Rhea 30738; KEGG R01186; MetaNetX MNXR101579